Microbial metabolism in diverse environments - Panicum virgatum (switchgrass) (part 1 of 2)
KEGG pathway pvir01120
Organism: Panicum virgatum (switchgrass) (Eukaryotes > Plants > Monocots > Grass family)
Derived from the reference map by orthology, which does not show that the pathway is active here.
Class: Pathway map

## Reductive pentose phosphate cycle (Calvin cycle) (module M00165, complete in this genome)
(1) CO2 + D-Ribulose 1,5-bisphosphate <=> 3-Phospho-D-glycerate. D-Ribulose 1,5-bisphosphate + CO2 + H2O <=> 2 3-Phospho-D-glycerate (R00024, EC 4.1.1.39). Catalysed by ribulose-bisphosphate carboxylase large chain: rbcL (11123559), 120689563; ribulose-bisphosphate carboxylase small chain: 120665718, 120665837, 120698927, 120699285.
(2) 3-Phospho-D-glycerate <=> 3-Phospho-D-glyceroyl phosphate. ATP + 3-Phospho-D-glycerate <=> ADP + 3-Phospho-D-glyceroyl phosphate (R01512, EC 2.7.2.3). Catalysed by phosphoglycerate kinase: 120650932, 120654766, 120664222, 120665049, 120671580, 120693532, 120698254.
(3) 3-Phospho-D-glyceroyl phosphate <=> D-Glyceraldehyde 3-phosphate. D-Glyceraldehyde 3-phosphate + Orthophosphate + NAD+ <=> 3-Phospho-D-glyceroyl phosphate + NADH + H+ (R01061, EC 1.2.1.12). Catalysed by glyceraldehyde 3-phosphate dehydrogenase (phosphorylating): 120654778, 120664810, 120665876, 120676902, 120677587, 120698009, 120710743, 120711278. Alternatively: D-Glyceraldehyde 3-phosphate + Orthophosphate + NADP+ <=> 3-Phospho-D-glyceroyl phosphate + NADPH + H+ (R01063, EC 1.2.1.13). Catalysed by glyceraldehyde-3-phosphate dehydrogenase (NADP+) (phosphorylating): 120642289, 120647441, 120681642, 120688311.
(4) D-Glyceraldehyde 3-phosphate <=> Glycerone phosphate (R01015, EC 5.3.1.1). Catalysed by triosephosphate isomerase (TIM): 120658160, 120673407, 120675054, 120685437, 120705986.
(5) D-Glyceraldehyde 3-phosphate + Glycerone phosphate <=> D-Fructose 1,6-bisphosphate. D-Fructose 1,6-bisphosphate <=> Glycerone phosphate + D-Glyceraldehyde 3-phosphate (R01068, EC 4.1.2.13). Catalysed by fructose-bisphosphate aldolase, class I: 120643748, 120655726, 120663701, 120669706, 120671942, 120673871, 120684405, 120696827, 120701718, 120703885, 120706186, 120708978.
(6) D-Fructose 1,6-bisphosphate <=> D-Fructose 6-phosphate. D-Fructose 1,6-bisphosphate + H2O <=> D-Fructose 6-phosphate + Orthophosphate (R00762, EC 3.1.3.11). Catalysed by fructose-1,6-bisphosphatase I: 120652891, 120665351, 120671538, 120672901, 120690466, 120695716, 120698559, 120704151, 120708779.
(7) D-Fructose 6-phosphate + D-Glyceraldehyde 3-phosphate <=> D-Erythrose 4-phosphate + D-Xylulose 5-phosphate (R01067, EC 2.2.1.1). Catalysed by transketolase: 120640459, 120671132, 120681843, 120702502.
(8) D-Erythrose 4-phosphate + Glycerone phosphate <=> Sedoheptulose 1,7-bisphosphate. Sedoheptulose 1,7-bisphosphate <=> Glycerone phosphate + D-Erythrose 4-phosphate (R01829, EC 4.1.2.13). Catalysed by fructose-bisphosphate aldolase, class I: 120643748, 120655726, 120663701, 120669706, 120671942, 120673871, 120684405, 120696827, 120701718, 120703885, 120706186, 120708978.
(9) From the product of step 7: D-Erythrose 4-phosphate + D-Fructose 6-phosphate <=> Sedoheptulose 7-phosphate + D-Glyceraldehyde 3-phosphate. Sedoheptulose 7-phosphate + D-Glyceraldehyde 3-phosphate <=> D-Erythrose 4-phosphate + D-Fructose 6-phosphate (R08575, EC 2.2.1.2). Catalysed by transaldolase: 120671933, 120679021, 120709131, 120711426.
(10) From the product of step 8: Sedoheptulose 1,7-bisphosphate <=> Sedoheptulose 7-phosphate. Sedoheptulose 1,7-bisphosphate + H2O <=> Sedoheptulose 7-phosphate + Orthophosphate (R01845, EC 3.1.3.37). Catalysed by sedoheptulose-bisphosphatase: 120673537, 120708686.
(11) Sedoheptulose 7-phosphate + D-Glyceraldehyde 3-phosphate <=> D-Ribose 5-phosphate + D-Xylulose 5-phosphate (R01641, EC 2.2.1.1). Catalysed by transketolase: 120640459, 120671132, 120681843, 120702502.
(12) D-Ribose 5-phosphate <=> D-Ribulose 5-phosphate (R01056, EC 5.3.1.6). Catalysed by ribose 5-phosphate isomerase A: 120640496, 120649559, 120659474, 120663545, 120665274, 120683304, 120689880, 120698480.
(13) From the product of step 11: D-Xylulose 5-phosphate <=> D-Ribulose 5-phosphate. D-Ribulose 5-phosphate <=> D-Xylulose 5-phosphate (R01529, EC 5.1.3.1). Catalysed by ribulose-phosphate 3-epimerase: 120647172, 120661171, 120693364, 120695792.
(14) D-Ribulose 5-phosphate <=> D-Ribulose 1,5-bisphosphate. ATP + D-Ribulose 5-phosphate <=> ADP + D-Ribulose 1,5-bisphosphate (R01523, EC 2.7.1.19). Catalysed by phosphoribulokinase: 120639584, 120641638, 120656901, 120660385.

## Pentose phosphate pathway (Pentose phosphate cycle) (module M00004, complete in this genome)
(1) beta-D-Glucose 6-phosphate <=> D-Glucono-1,5-lactone 6-phosphate. beta-D-Glucose 6-phosphate + NADP+ <=> D-Glucono-1,5-lactone 6-phosphate + NADPH + H+ (R02736, EC 1.1.1.363, 1.1.1.49). Catalysed by glucose-6-phosphate 1-dehydrogenase: 120641302, 120652070, 120652564, 120656332, 120673093, 120680731, 120690966, 120692589, 120707478, 120707485. Alternatively: beta-D-Glucose 6-phosphate + NAD+ <=> D-Glucono-1,5-lactone 6-phosphate + NADH + H+ (R10907, EC 1.1.1.363). Catalysed by glucose-6-phosphate 1-dehydrogenase: 120641302, 120652070, 120652564, 120656332, 120673093, 120680731, 120690966, 120692589, 120707478, 120707485.
(2) D-Glucono-1,5-lactone 6-phosphate <=> 6-Phospho-D-gluconate. D-Glucono-1,5-lactone 6-phosphate + H2O <=> 6-Phospho-D-gluconate (R02035, EC 3.1.1.31). Catalysed by 6-phosphogluconolactonase: 120652052, 120658595, 120661326, 120680054, 120685015, 120689801, 120694205.
(3) 6-Phospho-D-gluconate <=> D-Ribulose 5-phosphate. 6-Phospho-D-gluconate + NADP+ <=> D-Ribulose 5-phosphate + CO2 + NADPH + H+ (R01528, EC 1.1.1.44). Catalysed by 6-phosphogluconate dehydrogenase: 120644353, 120671054, 120672376, 120684602, 120702378, 120709194. Alternatively: 6-Phospho-D-gluconate + NAD+ <=> D-Ribulose 5-phosphate + CO2 + NADH + H+ (R10221, EC 1.1.1.343). Catalysed by 6-phosphogluconate dehydrogenase: 120644353, 120671054, 120672376, 120684602, 120702378, 120709194.
(4) D-Ribulose 5-phosphate <=> D-Xylulose 5-phosphate. Reaction R01529 (120647172, 120661171, 120693364, 120695792), as in step 13 of module M00165.
(5) From the product of step 3: D-Ribulose 5-phosphate <=> D-Ribose 5-phosphate. Reaction R01056 (120640496, 120649559, 120659474, 120663545, 120665274, 120683304, 120689880, 120698480), as in step 12 of module M00165.
(6) D-Ribose 5-phosphate + D-Xylulose 5-phosphate <=> Sedoheptulose 7-phosphate + D-Glyceraldehyde 3-phosphate. Reaction R01641 (120640459, 120671132, 120681843, 120702502), as in step 11 of module M00165.
(7) Sedoheptulose 7-phosphate + D-Glyceraldehyde 3-phosphate <=> D-Erythrose 4-phosphate + D-Fructose 6-phosphate. Reaction R08575 (120671933, 120679021, 120709131, 120711426), as in step 9 of module M00165.
(8) D-Erythrose 4-phosphate + D-Xylulose 5-phosphate <=> D-Fructose 6-phosphate + D-Glyceraldehyde 3-phosphate. Reaction R01067 (120640459, 120671132, 120681843, 120702502), as in step 7 of module M00165.
(9) D-Fructose 6-phosphate <=> alpha-D-Glucose 6-phosphate. alpha-D-Glucose 6-phosphate <=> D-Fructose 6-phosphate (R13199, EC 5.3.1.9). Catalysed by glucose-6-phosphate isomerase: 120649581, 120660934, 120681596, 120689917.
(10) alpha-D-Glucose 6-phosphate <=> beta-D-Glucose 6-phosphate (R02739, EC 5.1.3.15, 5.3.1.9). Catalysed by glucose-6-phosphate 1-epimerase: 120642041, 120654816, 120664587, 120670063, 120672780, 120674251, 120676120, 120678757, 120683743, 120697798, 120710053, 120711881; glucose-6-phosphate isomerase: 120649581, 120660934, 120681596, 120689917.

## C4-dicarboxylic acid cycle, NAD - malic enzyme type (module M00171, complete in this genome)
(1) Phosphoenolpyruvate <=> Oxaloacetate. Orthophosphate + Oxaloacetate <=> H2O + Phosphoenolpyruvate + CO2 (R00345, EC 4.1.1.31). Catalysed by phosphoenolpyruvate carboxylase: 120655242, 120670681, 120672408, 120675608, 120695745, 120703648, 120708105, 120710501.
(2) Oxaloacetate <=> L-Aspartate. L-Aspartate + 2-Oxoglutarate <=> Oxaloacetate + L-Glutamate (R00355, EC 2.6.1.1). Catalysed by aspartate aminotransferase, cytoplasmic: 120672328, 120708120; aspartate aminotransferase, mitochondrial: 120655211, 120695260.
(3) L-Aspartate <=> Oxaloacetate. Reaction R00355 (120672328, 120708120, 120655211, 120695260), as in step 2 of module M00171.
(4) Oxaloacetate <=> (S)-Malate. (S)-Malate + NAD+ <=> Oxaloacetate + NADH + H+ (R00342, EC 1.1.1.37). Catalysed by malate dehydrogenase: 120642702, 120650780, 120682136, 120689027; malate dehydrogenase: 120649599, 120661916, 120664559, 120664563, 120667061, 120667062, 120678539, 120689936, 120694577, 120697770, 120697771, 120700228, 120712447.
(5) (S)-Malate <=> Pyruvate. (S)-Malate + NAD+ <=> Pyruvate + CO2 + NADH + H+ (R00214, EC 1.1.1.39). Catalysed by malate dehydrogenase (decarboxylating): 120644448, 120650587, 120661403, 120685343, 120688565, 120692869.
(6) Pyruvate <=> L-Alanine. L-Alanine + 2-Oxoglutarate <=> Pyruvate + L-Glutamate (R00258, EC 2.6.1.2). Catalysed by alanine transaminase: 120651165, 120661844, 120679555, 120687320, 120687321, 120694494; glutamate--glyoxylate aminotransferase: 120659204, 120660037.
(7) L-Alanine <=> Pyruvate. Reaction R00258 (120651165, 120661844, 120679555, 120687320, 120687321, 120694494, 120659204, 120660037), as in step 6 of module M00171.
(8) Pyruvate <=> Phosphoenolpyruvate. ATP + Pyruvate + Orthophosphate <=> AMP + Phosphoenolpyruvate + Diphosphate (R00206, EC 2.7.9.1). Catalysed by pyruvate, orthophosphate dikinase: 120651960, 120665522, 120689161, 120698756.

## C4-dicarboxylic acid cycle, NADP - malic enzyme type (module M00172, complete in this genome)
(1) Phosphoenolpyruvate <=> Oxaloacetate. Reaction R00345 (120655242, 120670681, 120672408, 120675608, 120695745, 120703648, 120708105, 120710501), as in step 1 of module M00171.
(2) Oxaloacetate <=> (S)-Malate. (S)-Malate + NADP+ <=> Oxaloacetate + NADPH + H+ (R00343, EC 1.1.1.82). Catalysed by malate dehydrogenase (NADP+): 120679202, 120713117.
(3) (S)-Malate <=> Pyruvate + CO2. (S)-Malate + NADP+ <=> Pyruvate + CO2 + NADPH + H+ (R00216, EC 1.1.1.40). Catalysed by malate dehydrogenase (oxaloacetate-decarboxylating)(NADP+): 120664329, 120672880, 120673278, 120675619, 120697627, 120705740, 120707883, 120708007.
(4) Pyruvate <=> Phosphoenolpyruvate. Reaction R00206 (120651960, 120665522, 120689161, 120698756), as in step 8 of module M00171.

## Assimilatory nitrate reduction, nitrate => ammonia (module M00531, complete in this genome)
(1) Nitrate <=> Nitrite. Nitrite + NAD+ + H2O <=> Nitrate + NADH + H+ (R00794, EC 1.7.1.1, 1.7.1.2). Catalysed by nitrate reductase (NAD(P)H): 120655163, 120657317, 120678409, 120712604, 120712605. Alternatively: Nitrite + NADP+ + H2O <=> Nitrate + NADPH + H+ (R00796, EC 1.7.1.2, 1.7.1.3). Catalysed by nitrate reductase (NAD(P)H): 120655163, 120657317, 120678409, 120712604, 120712605.
(2) Nitrite <=> Ammonia. Ammonia + 2 H2O + 6 Oxidized ferredoxin <=> Nitrite + 6 Reduced ferredoxin + 6 H+ (R00790, EC 1.7.7.1). Catalysed by ferredoxin-nitrite reductase: 120642833, 120653859.

## Further reactions
  Acetyl-CoA <=> Malonyl-CoA. ATP + Acetyl-CoA + HCO3- <=> ADP + Orthophosphate + Malonyl-CoA (R00742, EC 6.4.1.2). Catalysed by acetyl-CoA carboxylase / biotin carboxylase 1: 120639673, 120651241, 120680702, 120688387.
  3-Hydroxypropionyl-CoA <=> Propenoyl-CoA. 3-Hydroxypropionyl-CoA <=> Propenoyl-CoA + H2O (R03045, EC 4.2.1.17). Catalysed by enoyl-CoA hydratase: 120652596, 120687554.
  Succinate <=> Fumarate. Quinone + Succinate <=> Hydroquinone + Fumarate (R02164, EC 1.3.5.1). Catalysed by succinate dehydrogenase (ubiquinone) flavoprotein subunit: 120648482, 120678670, 120689915, 120711164; succinate dehydrogenase (ubiquinone) iron-sulfur subunit: 120658839, 120677575, 120711244; succinate dehydrogenase (ubiquinone) cytochrome b560 subunit: 120639704, 120639884, 120654544, 120681998, 120682011, 120711384; succinate dehydrogenase (ubiquinone) subunit 4: 120665701, 120698912, 120709191.
  Fumarate <=> (S)-Malate. (S)-Malate <=> Fumarate + H2O (R01082, EC 4.2.1.2). Catalysed by fumarate hydratase, class II: 120652426, 120691089.
  Succinate semialdehyde <=> 4-Hydroxybutanoic acid. 4-Hydroxybutanoic acid + NADP+ <=> Succinate semialdehyde + H+ + NADPH (R09281, EC 1.1.1.-). Catalysed by glyoxylate/succinic semialdehyde reductase: 120656108, 120675901, 120705234, 120709884.
  Crotonoyl-CoA <=> (S)-3-Hydroxybutanoyl-CoA. (S)-3-Hydroxybutanoyl-CoA <=> Crotonoyl-CoA + H2O (R03026, EC 4.2.1.17). Catalysed by enoyl-CoA hydratase: 120652596, 120687554.
  Acetoacetyl-CoA <=> Acetyl-CoA. 2 Acetyl-CoA <=> CoA + Acetoacetyl-CoA (R00238, EC 2.3.1.9). Catalysed by acetyl-CoA C-acetyltransferase: 120663769, 120677008, 120696895, 120706239.
  2-Oxoglutarate <=> Isocitrate. Isocitrate + NADP+ <=> 2-Oxoglutarate + CO2 + NADPH + H+ (R00267, EC 1.1.1.42). Catalysed by isocitrate dehydrogenase: 120642438, 120664571, 120672888, 120681318, 120681850, 120697781, 120710029.
  Isocitrate <=> cis-Aconitate. Isocitrate <=> cis-Aconitate + H2O (R01900, EC 4.2.1.3). Catalysed by aconitate hydratase: 120647383, 120677805, 120689512, 120711644.
  cis-Aconitate <=> Citrate. Citrate <=> cis-Aconitate + H2O (R01325, EC 4.2.1.3). Catalysed by aconitate hydratase: 120647383, 120677805, 120689512, 120711644.
  Citrate <=> Acetyl-CoA. ATP + Citrate + CoA <=> ADP + Orthophosphate + Acetyl-CoA + Oxaloacetate (R00352, EC 2.3.3.8). Catalysed by ATP citrate (pro-S)-lyase: 120645279, 120673730, 120685865, 120699818, 120706666.
  Oxaloacetate + Acetyl-CoA <=> Citrate. Citrate + CoA <=> Acetyl-CoA + H2O + Oxaloacetate (R00351, EC 2.3.3.1). Catalysed by citrate synthase: 120648806, 120654958, 120655191, 120695112.
  Isocitrate <=> Oxalosuccinate. Isocitrate + NADP+ <=> Oxalosuccinate + NADPH + H+ (R01899, EC 1.1.1.42). Catalysed by isocitrate dehydrogenase: 120642438, 120664571, 120672888, 120681318, 120681850, 120697781, 120710029.
  Oxalosuccinate <=> 2-Oxoglutarate. Oxalosuccinate <=> 2-Oxoglutarate + CO2 (R00268, EC 1.1.1.42). Catalysed by isocitrate dehydrogenase: 120642438, 120664571, 120672888, 120681318, 120681850, 120697781, 120710029.
  2-Oxoglutarate <=> L-Glutamate. L-Glutamate + NADP+ + H2O <=> 2-Oxoglutarate + Ammonia + NADPH + H+ (R00248, EC 1.4.1.3, 1.4.1.4). Catalysed by glutamate dehydrogenase (NAD(P)+): 120641403, 120649483, 120682035, 120688277; glutamate dehydrogenase (NADP+): 120672467, 120709540.
  2-Oxoadipate <=> (R)-2-Hydroxyglutarate. 2-Oxoadipate + Oxygen <=> (R)-2-Hydroxyglutarate + CO2 (R13011, EC 1.13.11.93). Catalysed by 2-oxoadipate dioxygenase/decarboxylase: 120689722.
  Glycine <=> L-Serine. 5,10-Methylenetetrahydrofolate + Glycine + H2O <=> Tetrahydrofolate + L-Serine (R00945, EC 2.1.2.1). Catalysed by glycine hydroxymethyltransferase: 120649829, 120672564, 120673746, 120692176, 120699310, 120706680, 120706692, 120708830.
  L-Serine <=> Hydroxypyruvate. L-Serine + Glyoxylate <=> Hydroxypyruvate + Glycine (R00588, EC 2.6.1.45). Catalysed by alanine-glyoxylate transaminase / serine-glyoxylate transaminase / serine-pyruvate transaminase: 120665799, 120699049.
  Hydroxypyruvate <=> D-Glycerate. D-Glycerate + NAD+ <=> Hydroxypyruvate + NADH + H+ (R01388, EC 1.1.1.29, 1.1.1.81). Catalysed by glycerate dehydrogenase: 120654339, 120710210; glyoxylate/hydroxypyruvate reductase: 120639573, 120639574, 120639580, 120639581, 120682366, 120683197, 120683218, 120683219, 120711565.
  2-Phospho-D-glycerate <=> Phosphoenolpyruvate. 2-Phospho-D-glycerate <=> Phosphoenolpyruvate + H2O (R00658, EC 4.2.1.11). Catalysed by enolase 1/2/3: 120652901, 120660531, 120665998, 120669627, 120669837, 120678259, 120693134, 120699236, 120702522, 120702524.
  5-Carboxy-2-pentenoyl-CoA <=> (3S)-3-Hydroxyadipyl-CoA. 5-Carboxy-2-pentenoyl-CoA + H2O <=> (3S)-3-Hydroxyadipyl-CoA (R06942, EC 4.2.1.17). Catalysed by enoyl-CoA hydratase: 120652596, 120687554.
  (3S)-3-Hydroxyadipyl-CoA <=> 3-Oxoadipyl-CoA. (3S)-3-Hydroxyadipyl-CoA + NAD+ <=> 3-Oxoadipyl-CoA + NADH + H+ (R06941, EC 1.1.1.157). Catalysed by 3-hydroxybutyryl-CoA dehydrogenase: 120672114, 120708347.
  Acetate <=> Acetyl-CoA. ATP + Acetate + CoA <=> AMP + Diphosphate + Acetyl-CoA (R00235, EC 6.2.1.1). Catalysed by acetyl-CoA synthetase: 120640867, 120655903, 120681824, 120703305; acetate/butyrate---CoA ligase: 120652634, 120652635, 120691028.
  Formate + Tetrahydrofolate <=> 10-Formyltetrahydrofolate. Tetrahydrofolate + Formate + ATP <=> ADP + Orthophosphate + 10-Formyltetrahydrofolate (R00943, EC 6.3.4.3). Catalysed by formate--tetrahydrofolate ligase: 120671955, 120680606.
  5,10-Methylenetetrahydrofolate <=> 5-Methyltetrahydrofolate. 5-Methyltetrahydrofolate + NAD+ <=> 5,10-Methylenetetrahydrofolate + NADH + H+ (R07168, EC 1.5.1.54). Catalysed by methylenetetrahydrofolate reductase (NADH): 120649319, 120689491.
  (2R)-3-Sulfolactate <=> 3-Sulfopyruvate. (2R)-3-Sulfolactate + NAD+ <=> 3-Sulfopyruvate + NADH + H+ (R07136, EC 1.1.1.37). Catalysed by malate dehydrogenase: 120642702, 120650780, 120682136, 120689027; malate dehydrogenase: 120649599, 120661916, 120664559, 120664563, 120667061, 120667062, 120678539, 120689936, 120694577, 120697770, 120697771, 120700228, 120712447.
  L-Aspartate <=> 4-Phospho-L-aspartate. ATP + L-Aspartate <=> ADP + 4-Phospho-L-aspartate (R00480, EC 2.7.2.4). Catalysed by aspartate kinase: 120649092, 120658089, 120668983, 120674270, 120687379, 120709146; bifunctional aspartokinase / homoserine dehydrogenase 1: 120660258, 120706697.
  4-Phospho-L-aspartate <=> L-Aspartate 4-semialdehyde. L-Aspartate 4-semialdehyde + Orthophosphate + NADP+ <=> 4-Phospho-L-aspartate + NADPH + H+ (R02291, EC 1.2.1.11). Catalysed by aspartate-semialdehyde dehydrogenase: 120649685, 120690025.
  3-Oxopropanoate <=> Acetyl-CoA. 3-Oxopropanoate + CoA + NAD+ <=> Acetyl-CoA + CO2 + NADH + H+ (R00705, EC 1.2.1.18, 1.2.1.27). Catalysed by malonate-semialdehyde dehydrogenase (acetylating) / methylmalonate-semialdehyde dehydrogenase: 120659591, 120664742.
  3-Oxopropanoate <=> Acetyl-CoA. 3-Oxopropanoate + CoA + NADP+ <=> Acetyl-CoA + CO2 + NADPH + H+ (R00706, EC 1.2.1.18). Catalysed by malonate-semialdehyde dehydrogenase (acetylating) / methylmalonate-semialdehyde dehydrogenase: 120659591, 120664742.
  D-Fructose 6-phosphate <=> D-Fructose 1,6-bisphosphate. ATP + D-Fructose 6-phosphate <=> ADP + D-Fructose 1,6-bisphosphate (R00756, EC 2.7.1.11). Catalysed by 6-phosphofructokinase 1: 120639492, 120641203, 120651108, 120660656, 120664342, 120664868, 120669871, 120673810, 120675562, 120683436, 120690830, 120695637, 120697647, 120698069, 120702644, 120705727, 120707976, 120712465.
  Oxaloacetate <=> Phosphoenolpyruvate. ATP + Oxaloacetate <=> ADP + Phosphoenolpyruvate + CO2 (R00341, EC 4.1.1.49). Catalysed by phosphoenolpyruvate carboxykinase (ATP): 120652969, 120690206.
  Sulfate <=> Adenylyl sulfate. ATP + Sulfate <=> Diphosphate + Adenylyl sulfate (R00529, EC 2.7.7.4). Catalysed by 3'-phosphoadenosine 5'-phosphosulfate synthase: 120639599, 120649804, 120682070, 120690145.
  Adenylyl sulfate <=> 3'-Phosphoadenylyl sulfate. ATP + Adenylyl sulfate <=> ADP + 3'-Phosphoadenylyl sulfate (R00509, EC 2.7.1.25). Catalysed by adenylylsulfate kinase: 120645100, 120646956, 120661751, 120684578, 120690705, 120692407; 3'-phosphoadenosine 5'-phosphosulfate synthase: 120639599, 120649804, 120682070, 120690145.
  Sulfite <=> Hydrogen sulfide. Hydrogen sulfide + 6 Oxidized ferredoxin + 3 H2O <=> Sulfite + 6 Reduced ferredoxin + 6 H+ (R00859, EC 1.8.7.1). Catalysed by sulfite reductase (ferredoxin): 120665002, 120698205.
  Acetaldehyde <=> Acetate. Acetaldehyde + NAD+ + H2O <=> Acetate + NADH + H+ (R00710, EC 1.2.1.3). Catalysed by aldehyde dehydrogenase (NAD+): 120640655, 120641383, 120643849, 120656625, 120657119, 120669652, 120682871, 120685688, 120696860, 120703420, 120710971; aldehyde dehydrogenase family 7 member A1: 120660777, 120679927.
  Glycolate <=> Glyoxylate. Glycolate + NADP+ <=> Glyoxylate + NADPH + H+ (R00465, EC 1.1.1.79). Catalysed by glyoxylate/hydroxypyruvate reductase: 120639573, 120639574, 120639580, 120639581, 120682366, 120683197, 120683218, 120683219, 120711565; glyoxylate/succinic semialdehyde reductase: 120656108, 120675901, 120705234, 120709884.
  Glycolate <=> Glyoxylate. Glycolate + Oxygen <=> Glyoxylate + Hydrogen peroxide (R00475, EC 1.1.3.15). Catalysed by (S)-2-hydroxy-acid oxidase: 120641829, 120641832, 120641833, 120649530, 120659345, 120661833, 120661978, 120682637, 120683864, 120684053, 120687891, 120694486.
  Glycolate <=> Glyoxylate. Glycolate + NAD+ <=> Glyoxylate + NADH + H+ (R00717, EC 1.1.1.29). Catalysed by glycerate dehydrogenase: 120654339, 120710210.
  3-Hydroxypropanoate <=> 3-Oxopropanoate. 3-Hydroxypropanoate + NAD+ <=> 3-Oxopropanoate + NADH + H+ (R01608, EC 1.1.1.59). Catalysed by 3-hydroxyisobutyrate/3-hydroxypropionate dehydrogenase: 120668435, 120704217.
  Succinate <=> Succinyl-CoA. ITP + Succinate + CoA <=> IDP + Orthophosphate + Succinyl-CoA (R00727, EC 6.2.1.4). Catalysed by succinyl-CoA synthetase alpha subunit: 120661776, 120692640; succinyl-CoA synthetase beta subunit: 120656484, 120709067.
  Fumarate + Acetoacetate <=> 4-Fumarylacetoacetate. Acetoacetate + Fumarate <=> 4-Fumarylacetoacetate + H2O (R01364, EC 3.7.1.2). Catalysed by fumarylacetoacetase: 120649169, 120654975.
  (S)-Malate <=> Glyoxylate. (S)-Malate + CoA <=> Acetyl-CoA + H2O + Glyoxylate (R00472, EC 2.3.3.9). Catalysed by malate synthase: 120641311, 120682384.
  Pyruvate <=> Phosphoenolpyruvate. ATP + Pyruvate <=> ADP + Phosphoenolpyruvate (R00200, EC 2.7.1.40). Catalysed by pyruvate kinase: 120642117, 120644130, 120649464, 120651597, 120652514, 120659513, 120659514, 120663561, 120663911, 120673503, 120673658, 120680689, 120685294, 120688109, 120689853, 120690156, 120692491, 120696701, 120706547, 120710059.
  Pyruvate <=> Acetyl-CoA. Pyruvate + CoA + NAD+ <=> Acetyl-CoA + CO2 + NADH + H+ (R00209, EC 1.2.1.104). Catalysed by pyruvate dehydrogenase E1 component subunit alpha: 120641221, 120649221, 120657189, 120670267, 120689596, 120702995; pyruvate dehydrogenase E1 component subunit beta: 120650254, 120661193, 120666960, 120678831, 120683494, 120693032, 120700153, 120713011; dihydrolipoyl dehydrogenase: 120667258, 120667284, 120673181, 120674237, 120697498, 120697513, 120706801, 120706830; pyruvate dehydrogenase E2 component (dihydrolipoyllysine-residue acetyltransferase): 120649378, 120654370, 120660624, 120663749, 120666495, 120677768, 120679143, 120690884, 120696875, 120712422.
  (S)-3-Hydroxybutanoyl-CoA <=> Acetoacetyl-CoA. (S)-3-Hydroxybutanoyl-CoA + NADP+ <=> Acetoacetyl-CoA + NADPH + H+ (R01976, EC 1.1.1.157). Catalysed by 3-hydroxybutyryl-CoA dehydrogenase: 120672114, 120708347.
  L-Glutamate <=> L-Glutamine. 2 L-Glutamate + 2 Oxidized ferredoxin <=> L-Glutamine + 2-Oxoglutarate + 2 Reduced ferredoxin + 2 H+ (R00021, EC 1.4.7.1). Catalysed by glutamate synthase (ferredoxin): 120662072, 120694741.
  L-Glutamate <=> L-Glutamine. 2 L-Glutamate + NAD+ <=> L-Glutamine + 2-Oxoglutarate + NADH + H+ (R00093, EC 1.4.1.14). Catalysed by glutamate synthase (NADH): 120664696, 120675270, 120697894, 120707627.
  L-Glutamate <=> 2-Oxoglutarate. L-Glutamate + NAD+ + H2O <=> 2-Oxoglutarate + Ammonia + NADH + H+ (R00243, EC 1.4.1.3). Catalysed by glutamate dehydrogenase (NAD(P)+): 120641403, 120649483, 120682035, 120688277.
  2-Oxoglutarate <=> Succinyl-CoA. 2-Oxoglutarate + CoA + NAD+ <=> Succinyl-CoA + CO2 + NADH + H+ (R08549, EC 1.2.1.105). Catalysed by 2-oxoglutarate dehydrogenase E1 component: 120640747, 120652258, 120662275, 120674049, 120683574, 120694948, 120709969; dihydrolipoyl dehydrogenase: 120667258, 120667284, 120673181, 120674237, 120697498, 120697513, 120706801, 120706830; 2-oxoglutarate dehydrogenase E2 component (dihydrolipoamide succinyltransferase): 120640774, 120682221.
  L-Glutamate <=> 4-Aminobutanoate. L-Glutamate <=> 4-Aminobutanoate + CO2 (R00261, EC 4.1.1.15). Catalysed by glutamate decarboxylase: 120641146, 120641151, 120646727, 120649947, 120678586, 120682613, 120690436, 120692255, 120712589.
  4-Aminobutanoate <=> Succinate semialdehyde. 4-Aminobutanoate + Pyruvate <=> Succinate semialdehyde + L-Alanine (R10178, EC 2.6.1.96). Catalysed by 4-aminobutyrate---pyruvate transaminase: 120641765, 120679028, 120682433, 120682502, 120711754.
  L-Glutamate <=> L-Glutamyl-tRNA(Glu). tRNA(Glu) + L-Glutamate + ATP <=> L-Glutamyl-tRNA(Glu) + Diphosphate + AMP (R05578, EC 6.1.1.17). Catalysed by glutamyl-tRNA synthetase: 120640833, 120654468, 120683143, 120702602, 120709708.
  L-Glutamyl-tRNA(Glu) <=> (S)-4-Amino-5-oxopentanoate. L-Glutamyl-tRNA(Glu) + NADPH + H+ <=> (S)-4-Amino-5-oxopentanoate + tRNA(Glu) + NADP+ (R04109, EC 1.2.1.70). Catalysed by glutamyl-tRNA reductase: 120650600, 120687870.
  (S)-4-Amino-5-oxopentanoate <=> 5-Aminolevulinate. 5-Aminolevulinate <=> (S)-4-Amino-5-oxopentanoate (R02272, EC 5.4.3.8). Catalysed by glutamate-1-semialdehyde 2,1-aminomutase: 120665081, 120698284.
  5-Aminolevulinate <=> Porphobilinogen. 2 5-Aminolevulinate <=> Porphobilinogen + 2 H2O (R00036, EC 4.2.1.24). Catalysed by porphobilinogen synthase: 120668728, 120704415.
  Porphobilinogen <=> Hydroxymethylbilane. 4 Porphobilinogen + H2O <=> Hydroxymethylbilane + 4 Ammonia (R00084, EC 2.5.1.61). Catalysed by hydroxymethylbilane synthase: 120654762, 120663874.
  Hydroxymethylbilane <=> Uroporphyrinogen III. Hydroxymethylbilane <=> Uroporphyrinogen III + H2O (R03165, EC 4.2.1.75). Catalysed by uroporphyrinogen-III synthase: 120642509, 120647061, 120691032.
  Uroporphyrinogen III <=> Precorrin 2. 2 S-Adenosyl-L-methionine + Uroporphyrinogen III <=> 2 S-Adenosyl-L-homocysteine + Precorrin 2 (R03194, EC 2.1.1.107). Catalysed by uroporphyrin-III C-methyltransferase: 120675635, 120707523.
